Vitamin B12 metabolism in Streptococcus agalactiae FSL S3 062
Subsystem of AGORA2 Streptococcus agalactiae FSL S3 062, a genome-scale metabolic model of Streptococcus agalactiae FSL S3 062, version 2.01. It holds 12 reactions and 3 genes.

- ATP + Cobinamide + H+ ⇌ Adenosyl cobinamide + triphosphate(5-) in the cytosol. Cobinamide adenyltransferase (EC 2.5.1.17), no gene assigned.
- Adenosyl cobinamide + ATP → Adenosyl cobinamide phosphate + ADP + H+ in the cytosol. Adenosyl cobinamide kinase (EC 2.7.1.156), no gene assigned.
- Adenosyl cobinamide phosphate + GTP + H+ → Adenosine-GDP-cobinamide + Diphosphate in the cytosol. Adenosyl cobinamide phosphate guanyltransferase (EC 2.7.1.156), no gene assigned.
- Adenosine-GDP-cobinamide + N1-(alpha-D-ribosyl)-5,6-dimethylbenzimidazole → Adenosylcobalamin + GMP + H+ in the cytosol. Adenosylcobalamin 5-phosphate synthase (EC 3.1.3.73), no gene assigned.
- cobalt-precorrin 8 ⇌ Cobyrinate in the cytosol. precorrin-8X methylmutase (EC 5.4.1.2), encoded by SAG0011_RS0110360 or WP_001106848.1 or WP_000222540.1.
- 2 S-Adenosyl-L-methionine + Coproporphyrinogen III → 2 CO2 + 2 5-Deoxyadenosine + 2 L-methionine + Protoporphyrinogen IX in the cytosol. Oxygen Independent coproporphyrinogen-III oxidase (EC 1.3.99.22), no gene assigned.
- 3 Fumarate + Protoporphyrinogen IX → Protoporphyrin + 3 Succinate in the cytosol. protoporphyrinogen oxidase (anaerobic) (EC 1.3.3.4), no gene assigned.
- H+ + Precorrin 8 → Hydrogenobyrinate in the cytosol. precorrin-8X methylmutase (EC 5.4.1.2), encoded by WP_000222540.1 or WP_001106848.1 or SAG0011_RS0110360.
- N1-(5-Phospho-alpha-D-ribosyl)-5,6-dimethylbenzimidazole + H2O → phosphate + N1-(alpha-D-ribosyl)-5,6-dimethylbenzimidazole in the cytosol. alpha-ribazole 5-phosphate phosphatase (EC 3.1.3.-), no gene assigned.
- 2 S-Adenosyl-L-methionine + Uroporphyrinogen III → 2 S-Adenosyl-L-homocysteine + dihydrosirohydrochlorin + H+ in the cytosol. uroporphyrinogen methyltransferase (EC 2.1.1.107), no gene assigned.
- dihydrosirohydrochlorin + NAD+ → H+ + NADH + sirohydrochlorin in the cytosol. sirohydrochlorin dehydrogenase (NAD) (EC 1.3.1.76, 2.1.1.107), no gene assigned.
- Fe2+ + sirohydrochlorin → 3 H+ + Siroheme in the cytosol. sirohydrochlorin ferrochelatase (EC 2.1.1.107, 1.3.1.76, 4.99.1.4), no gene assigned.